De Novo Triacylglycerol Biosynthesis TG(20:1(11Z)/18:1(9Z)/22:5(4Z,7Z,10Z,13Z,16Z)) (SMP0022734, PW023609)

Organism: Homo sapiens
Category: Metabolic

Summary:
A triglyceride (TG, triacylglycerol, TAG, or triacylglyceride) is an ester derived from glycerol and three fatty acids. Triglycerides are the main constituents of body fat in humans and other animals, as well as vegetable fat. They are also present in the blood to enable the bidirectional transference of adipose fat and blood glucose from the liver, and are a major component of human skin oils. (Wikipedia) De novo biosynthesis of triglycerides is also known as the phosphatidic acid pathway, and it is mainly associated with the liver and adipose tissue. All membrane-localized enzymes are coloured dark green in the image. First, dihydroxyacetone phosphate (or glycerone phosphate) from glycolysis is used by the cytosolic enzyme glycerol-3-phosphate dehydrogenase [NAD(+)] to synthesize sn-glycerol 3-phosphate. Second, the mitochondrial outer membrane enzyme glycerol-3-phosphate acyltransferase esterifies an acyl-group to the sn-1 position of sn-glycerol 3-phosphate to form 1-acyl-sn-glycerol 3-phosphate (lysophosphatidic acid or LPA). The next three steps are localized to the endoplasmic reticulum membrane. The enzyme 1-acyl-sn-glycerol-3-phosphate acyltransferase converts LPA into phosphatidic acid (1,2-diacyl-sn-glycerol 3-phosphate) by esterifying an acyl-group to the sn-2 position of the glycerol backbone. Next, magnesium-dependent phosphatidate phosphatase catalyzes the conversion of phosphatidic acid into diacylglycerol. Last, the enzyme diacylglycerol O-acyltransferase synthesizes triacylglycerol from diacylglycerol and a fatty acyl-CoA.

Proteins:
Glycerol-3-phosphate acyltransferase 1, mitochondrial (GPAM, Q9HCL2); Glycerol-3-phosphate dehydrogenase [NAD(+)], cytoplasmic (GPD1, P21695); 1-acyl-sn-glycerol-3-phosphate acyltransferase alpha (AGPAT1, Q99943); Diacylglycerol O-acyltransferase 1 (DGAT1, O75907); Phosphatidate phosphatase LPIN1 (LPIN1, Q14693)

Metabolites:
Coenzyme A; DG(20:1(11Z)/18:1(9Z)/0:0); Dihydroxyacetone phosphate; Glycerol 3-phosphate; Gondoyl-CoA; Hydrogen Ion; LPA(20:1(11Z)/0:0); NAD; NADH; Oleoyl-CoA; Osbondoyl-CoA; PA(20:1(11Z)/18:1(9Z)); Phosphate; TG(20:1(11Z)/18:1(9Z)/22:5(4Z,7Z,10Z,13Z,16Z)); Water

Reactions and transport:
1. NADH + Dihydroxyacetone phosphate + Hydrogen Ion => NAD + Glycerol 3-phosphate; catalysed by Glycerol-3-phosphate dehydrogenase [NAD(+)], cytoplasmic (GPD1)
2. Gondoyl-CoA + Glycerol 3-phosphate => Coenzyme A + LPA(20:1(11Z)/0:0); catalysed by Glycerol-3-phosphate acyltransferase 1, mitochondrial (GPAM)
3. LPA(20:1(11Z)/0:0) + Oleoyl-CoA => Coenzyme A + PA(20:1(11Z)/18:1(9Z)); catalysed by 1-acyl-sn-glycerol-3-phosphate acyltransferase alpha (AGPAT1)
4. Water + PA(20:1(11Z)/18:1(9Z)) => DG(20:1(11Z)/18:1(9Z)/0:0) + Phosphate; catalysed by Phosphatidate phosphatase LPIN1 (LPIN1)
5. DG(20:1(11Z)/18:1(9Z)/0:0) + Osbondoyl-CoA => Coenzyme A + TG(20:1(11Z)/18:1(9Z)/22:5(4Z,7Z,10Z,13Z,16Z)); catalysed by Diacylglycerol O-acyltransferase 1 (DGAT1)

Linked pathways:
Glycolysis via Dihydroxyacetone phosphate

References:
PMID 18238778, PMID 21873652, PMID 16214399, PMID 8944226, PMID 24549054, PMID 7772607, PMID 14702039, PMID 17974005